Penicillin and cephalosporin biosynthesis in Metallosphaera sedula (strain ATCC 51363 / DSM 5348)
Subsystem of Path2Models BMID000000141490, a genome-scale metabolic model of Metallosphaera sedula (strain ATCC 51363 / DSM 5348). It holds 1 reaction and 2 genes.
The model assigns no subsystems; reactions are grouped by the KEGG pathway of their KEGG reaction, so a group may be only a fragment of its pathway. Arrows are two-way because the pipeline did not curate directions.

1. Penicillin amidohydrolase, EC 3.5.1.11
   H2O + penicillin <=> 6-aminopenicillanic acid zwitterion + fatty acid anion  (intracellular)
   Genes: MSED_RS05950 [Msed_1174] or MetaCyc_GH1O_1189_MONOMER
   KEGG R02170